Strigol biosynthesis in an organism or community that the file does not name
Subsystem of Model Exported from COBRA Toolbox (emilpaulitz/PCM), a genome-scale metabolic model of an organism or community that the file does not name. It holds 8 reactions and 4 genes.

- beta-Carotene <-> 9-cis-beta-Carotene in the chloroplast. beta-carotene 9-cis-all-trans isomerase (EC 5.2.1.14), encoded by At1g03055.
- O2, oxygen + 9-cis-beta-Carotene <-> 9-cis-10'-Apo-beta-carotenal + beta-Ionone in the chloroplast. 9-cis-beta-carotene:O2 oxidoreductase (9',10'-cleaving) (EC 1.13.11.68), encoded by At2g44990.
- 2 O2, oxygen + 9-cis-10'-Apo-beta-carotenal <-> Carlactone + (2E,4E,6E)-7-Hydroxy-4-methylhepta-2,4,6-trienal in the chloroplast. 9-cis-10'-apo-beta-carotenal:O2 oxidoreductase (14,15-cleaving, carlactone-forming) (EC 1.13.11.69), encoded by At4g32810.
- 3 O2, oxygen + 2 Carlactone <-> 2 H2O, water + 2 (11R)-Carlactonoic acid in the chloroplast. R13560 (EC 1.14.-.-), encoded by At2g26170. Modified to account for stoichiometry; Mechanism unknown
- O2, oxygen + 2 (11R)-Carlactonoic acid <-> 2 H2O, water + 2 5-Deoxystrigol in the chloroplast. R13563 (EC 5.2.1.14), encoded by At1g03055. Modified to account for stoichiometry; Mechanism unknown
- O2, oxygen + 2 5-Deoxystrigol <-> 2 Strigol in the chloroplast. R08990 (EC 1.14.13.-), encoded by At1g03055. Modified to account for stoichiometry; Mechanism unknown
- Strigol [chloroplast] -> Strigol [cytosol]. Strigol transporter, no gene assigned.
Boundary reactions, chloroplast, leaves the system: (2E,4E,6E)-7-Hydroxy-4-methylhepta-2,4,6-trienal.